A KEGG organism pathway
Organism: Pseudonocardia sp. HH130629-09 (Prokaryotes > Bacteria > Actinomycetota > Pseudonocardia)
Projected from a reference pathway through KEGG orthologs, so not all of it need apply to this organism.

[Genes]
* XF36_17090: hypothetical protein [K08300; EC 3.1.26.12]
* eno (XF36_20885): enolase [K01689; EC 4.2.1.11]
* XF36_07575: polynucleotide phosphorylase [K00962; EC 2.7.7.8]
* XF36_12025: heavy metal transporter [K05592; EC 5.6.2.7]
* XF36_10655: ATP-dependent DNA helicase RecQ [K03654; EC 5.6.2.4]
* XF36_17050: ATP-dependent DNA helicase RecQ [K03654; EC 5.6.2.4]
* XF36_19475: transcription termination factor Rho [K03628]
* XF36_17490: ribonuclease J [K12574; EC 3.1.-.-]
* XF36_26170: diphosphate--fructose-6-phosphate 1-phosphotransferase [K00850; EC 2.7.1.11]
* dnaK (XF36_26905): molecular chaperone DnaK [K04043]
* XF36_18775: hypothetical protein [K04043]
* groEL (XF36_27960): molecular chaperone GroEL [K04077; EC 5.6.1.7]
* groEL (XF36_01495): molecular chaperone GroEL [K04077; EC 5.6.1.7]
* groEL (XF36_06200): molecular chaperone GroEL [K04077; EC 5.6.1.7]
* XF36_22060: molecular chaperone GroEL [K04077; EC 5.6.1.7]
* XF36_18725: polyphosphate kinase [K00937; EC 2.7.4.1]
* XF36_21370: polyphosphate kinase [K22468; EC 2.7.4.34]
* XF36_12695: polyphosphate kinase [K22468; EC 2.7.4.34]
* XF36_25380: HDIG domain-containing protein [K00970; EC 2.7.7.19]

Name of this pathway: RNA degradation - Pseudonocardia sp. HH130629-09
KEGG pathway pseh03018
Class: Genetic Information Processing > Folding, sorting and degradation

The correct processing, quality control and turnover of cellular RNA molecules are critical to many aspects in the expression of genetic information. In eukaryotes, two major pathways of mRNA decay exist and both pathways are initiated by poly(A) shortening of the mRNA. In the 5' to 3' pathway, this is followed by decapping which then permits the 5' to 3' exonucleolytic degradation of transcripts. In the 3' to 5' pathway, the exosome, a large multisubunit complex, plays a key role. The exosome exists in archaeal cells, too. In bacteria, endoribonuclease E, a key enzyme involved in RNA decay and processing, organizes a protein complex called degradosome. RNase E or R interacts with the phosphate-dependent exoribonuclease polynucleotide phosphorylase, DEAD-box helicases, and additional factors in the RNA-degrading complex.
